Citrus_sinensis_SEED_model (dengxiao01/model_contorl): Fatty acid biosynthesis
Organism: Citrus sinensis
25 reactions and 16 genes.
The model file names no subsystems; reactions are grouped by the subsystem or pathway that their identifiers have in BiGG, VMH, KEGG or MetaCyc, so a group may be only a fragment of its pathway.

1. Acetyl-CoA:carbon-dioxide ligase (ADP-forming) (rxn00533_c0), EC 6.4.1.2
   ATP + Acetyl-CoA + H2CO3 <-> ADP + Phosphate + H+ + Malonyl-CoA  (cytosol_0)
   Genes: orange1.1g000086m or orange1.1g000086m or orange1.1g000086m

2. Acetyl-CoA:carbon-dioxide ligase (ADP-forming) (rxn00533_d0), EC 6.4.1.2
   ATP + Acetyl-CoA + H2CO3 <-> ADP + Phosphate + H+ + Malonyl-CoA  (stroma_0)
   Genes: orange1.1g000086m or orange1.1g000086m or orange1.1g004120m or orange1.1g000086m

3. Malonyl CoA acyl carrier protein S malonyltransferase d0 (rxn05465_d0), EC 2.3.1.39, 2.3.1.85, 2.3.1.86
   H+ + Malonyl-CoA + ACP <-> CoA + Malonyl-acyl-carrierprotein-  (stroma_0)
   Genes: orange1.1g017236m

4. Octanoyl acyl carrier protein malonyl acyl carrier protein C acyltransferase decarboxylating d0 (rxn05343_d0), EC 2.3.1.179, 2.3.1.180, 2.3.1.41
   Octanoyl-ACP + Malonyl-acyl-carrierprotein- -> CO2 + 3-oxodecanoyl-acp + ACP  (stroma_0)
   Genes: orange1.1g012221m or orange1.1g010896m

5. (3R)-3-Hydroxydecanoyl-[acyl-carrier-protein]:NADP+ oxidoreductase (rxn05338_d0), EC 1.1.1.100, 2.3.1.85, 2.3.1.86
   NADPH + H+ + 3-oxodecanoyl-acp -> NADP + (R)-3-Hydroxydecanoyl-[acyl-carrier protein]  (stroma_0)
   Genes: orange1.1g024338m

6. dodecanoyl acyl carrier protein malonyl acyl carrier protein C acyltransferase decarboxylating d0 (rxn05345_d0), EC 2.3.1.179, 2.3.1.180, 2.3.1.41
   Dodecanoyl-ACP + Malonyl-acyl-carrierprotein- -> CO2 + 3-oxotetradecanoyl-acp + ACP  (stroma_0)
   Genes: orange1.1g012221m or orange1.1g010896m

7. 3R 3 Hydroxytetradecanoyl acyl carrier protein NADP plus oxidoreductase d0 (rxn05342_d0), EC 1.1.1.100, 2.3.1.85, 2.3.1.86
   NADP + HMA <-> NADPH + 3-oxotetradecanoyl-acp  (stroma_0)
   Genes: orange1.1g024338m

8. butyryl acyl carrier protein malonyl acyl carrier protein C acyltransferase decarboxylating d0 (rxn05346_d0), EC 2.3.1.179, 2.3.1.180, 2.3.1.41
   Butyryl-ACP + Malonyl-acyl-carrierprotein- -> CO2 + 3-Oxohexanoyl-[acp] + ACP  (stroma_0)
   Genes: orange1.1g012221m or orange1.1g010896m

9. (3R)-3-Hydroxyhexanoyl-[acyl-carrier-protein]:NADP+ oxidoreductase (rxn05337_d0), EC 1.1.1.100, 2.3.1.85, 2.3.1.86
   NADP + D-3-Hydroxyhexanoyl-[acp] <-> NADPH + 3-Oxohexanoyl-[acp]  (stroma_0)
   Genes: orange1.1g024338m

10. Decanoyl acyl carrier protein malonyl acyl carrier protein C acyltransferase decarboxylating d0 (rxn05348_d0), EC 2.3.1.179, 2.3.1.180, 2.3.1.41
   Decanoyl-ACP + Malonyl-acyl-carrierprotein- -> CO2 + 3-oxododecanoyl-acp + ACP  (stroma_0)
   Genes: orange1.1g012221m or orange1.1g010896m

11. (3R)-3-Hydroxydodecanoyl-[acyl-carrier-protein]:NADP+ oxidoreductase (rxn05340_d0), EC 1.1.1.100, 2.3.1.85, 2.3.1.86
   NADP + D-3-Hydroxydodecanoyl-[acp] <-> NADPH + 3-oxododecanoyl-acp  (stroma_0)
   Genes: orange1.1g024338m

12. hexanoyl acyl carrier protein malonyl acyl carrier protein C acyltransferase decarboxylating d0 (rxn05350_d0), EC 2.3.1.179, 2.3.1.180, 2.3.1.41
   H+ + Hexanoyl-ACP + Malonyl-acyl-carrierprotein- -> CO2 + 3-oxooctanoyl-acp + ACP  (stroma_0)
   Genes: orange1.1g012221m or orange1.1g010896m

13. FabH_d0 (rxn08766_d0), EC 2.3.1.180
   Acetyl-CoA + Malonyl-acyl-carrierprotein- -> CoA + CO2 + Acetoacetyl-ACP  (stroma_0)
   Genes: orange1.1g015750m

14. Palmitate:CoA ligase (AMP-forming) (rxn00947_d0), EC 6.2.1.3
   ATP + CoA + Palmitate -> PPi + AMP + H+ + Palmitoyl-CoA  (stroma_0)
   Genes: orange1.1g005468m or orange1.1g006047m or orange1.1g005874m or orange1.1g005406m or orange1.1g005867m or orange1.1g004568m

15. Palmitate:CoA ligase (AMP-forming) (rxn00947_r0), EC 6.2.1.3
   ATP + CoA + Palmitate -> PPi + AMP + H+ + Palmitoyl-CoA  (endoplasmic_Reticulum_0)
   Genes: orange1.1g005468m or orange1.1g006047m or orange1.1g005874m or orange1.1g005406m or orange1.1g005867m or orange1.1g004568m

16. Palmitate:CoA ligase (AMP-forming) (rxn00947_x0), EC 6.2.1.3
   ATP + CoA + Palmitate -> PPi + AMP + H+ + Palmitoyl-CoA  (peroxisome_0)
   Genes: orange1.1g005468m or orange1.1g006047m or orange1.1g005874m or orange1.1g005406m or orange1.1g005867m or orange1.1g004568m

17. Octanoyl acyl carrier protein malonyl CoA C acyltransferasedecarboxylating oxoacyl and enoyl reducing d0 (rxn05325_d0), EC 1.3.1.9, 2.3.1.86
   NADH + H+ + (2E)-Octenoyl-[acp] -> NAD + Octanoyl-ACP  (stroma_0)
   Genes: orange1.1g016242m

18. (3R)-3-Hydroxybutanoyl-[acyl-carrier-protein] hydro-lyase (rxn05330_d0), EC 2.3.1.85, 2.3.1.86, 4.2.1.58
   D-3-Hydroxyhexanoyl-[acp] <-> H2O + (2E)-Hexenoyl-[acp]  (stroma_0)
   Genes: orange1.1g027147m

19. Hexanoyl acyl carrier protein malonyl CoA C acyltransferasedecarboxylating oxoacyl and enoyl reducing d0 (rxn05326_d0), EC 1.3.1.9, 2.3.1.86
   NADH + H+ + (2E)-Hexenoyl-[acp] -> NAD + Hexanoyl-ACP  (stroma_0)
   Genes: orange1.1g016242m

20. (3R)-3-Hydroxybutanoyl-[acyl-carrier-protein] hydro-lyase (rxn05331_d0), EC 2.3.1.85, 2.3.1.86, 4.2.1.58
   D-3-Hydroxydodecanoyl-[acp] <-> H2O + (2E)-Dodecenoyl-[acp]  (stroma_0)
   Genes: orange1.1g027147m

21. Dodecanoyl acyl carrier protein malonyl CoA C acyltransferasedecarboxylating oxoacyl and enoyl reducing d0 (rxn05324_d0), EC 1.3.1.9, 2.3.1.86
   NADH + 2 H+ + (2E)-Dodecenoyl-[acp] -> NAD + Dodecanoyl-ACP  (stroma_0)
   Genes: orange1.1g016242m

22. Dodecanoyl-[acyl-carrier-protein] hydrolase (rxn06556_d0), EC 3.1.2.14, 3.1.2.21
   H2O + Dodecanoyl-ACP -> H+ + ddca + ACP  (stroma_0)
   Genes: unknown gene

23. (3R)-3-Hydroxypalmitoyl-[acyl-carrier-protein] hydro-lyase (rxn05335_d0), EC 2.3.1.85, 2.3.1.86, 4.2.1.59
   HMA <-> H2O + (2E)-Tetradecenoyl-[acp]  (stroma_0)
   Genes: orange1.1g027147m

24. rxn07579 (rxn07579_d0), EC 1.3.1.-, 1.3.1.9
   NADH + H+ + (2E)-Octadecenoyl-[acp] -> NAD + Stearoyl-[acyl-carrier protein]  (stroma_0)
   Genes: orange1.1g016242m

25. rxn11700 (rxn11700_d0), EC 3.1.2.14
   H2O + Stearoyl-[acyl-carrier protein] -> H+ + ocdca + ACP  (stroma_0)
   Genes: orange1.1g014795m